Path2Models BMID000000142456: Thiamine metabolism
Organism: Pseudomonas stutzeri (strain DSM 4166 / CMT.9.A)
10 reactions and 9 genes.
The model assigns no subsystems; reactions are grouped by the KEGG pathway of their KEGG reaction, so a group may be only a fragment of its pathway. Arrows are two-way because the pipeline did not curate directions.

1. glycine oxidase, EC 1.4.3.19
   2-iminoacetate ⇌ glycine  (intracellular)
   Genes: PSTAA_0938

2. L-cysteine:[ThiI] sulfurtransferase, EC 2.8.1.7
   L-cysteine zwitterion + [Enzyme]-cysteine ⇌ L-alanine zwitterion + [Enzyme]-S-sulfanylcysteine  (intracellular)
   Genes: PSTAA_1383 or PSTAA_3204

3. R07461
   [Enzyme]-S-sulfanylcysteine + C15813 ⇌ C15814  (intracellular)
   Genes: PSTAA_0407

4. ATP:4-amino-2-methyl-5-phosphomethylpyrimidine phosphotransferase, EC 2.7.4.7
   2-Methyl-4-amino-5-hydroxymethylpyrimidine diphosphate + ADP ⇌ ATP + 4-amino-2-methyl-5-phosphonatomethylpyrimidine(2-)  (intracellular)
   Genes: PSTAA_3839

5. ATP:4-amino-5-hydroxymethyl-2-methylpyrimidine 5-phosphotransferase, EC 2.7.1.49
   H(+) + ADP + 4-amino-2-methyl-5-phosphonatomethylpyrimidine(2-) ⇌ ATP + 4-amino-5-hydroxymethyl-2-methylpyrimidine  (intracellular)
   Genes: PSTAA_3839

6. R03472
   4-amino-5-hydroxymethyl-2-methylpyrimidine ⇌ 5-amino-1-(5-phosphonato-D-ribosyl)imidazol-3-ium  (intracellular)
   Genes: PSTAA_3925

7. 2-methyl-4-amino-5-hydroxymethylpyrimidine-diphosphate:4-methyl-5-(2-phosphoethyl)-thiazole 2-methyl-4-aminopyridine-5-methenyltransferase, EC 2.5.1.3
   H(+) + 2-Methyl-4-amino-5-hydroxymethylpyrimidine diphosphate + 4-methyl-5-(2-phosphonatooxyethyl)thiazole(2-) ⇌ diphosphate(3-) + thiamine(1+) monophosphate(2-)  (intracellular)
   Genes: PSTAA_3840

8. ATP:thiamin-phosphate phosphotransferase, EC 2.7.4.16
   ATP + thiamine(1+) monophosphate(2-) ⇌ ADP + Thiamine diphosphate  (intracellular)
   Genes: PSTAA_0780

9. Thiamin diphosphate phosphohydrolase, EC 3.6.1.15
   H2O + Thiamine diphosphate ⇌ H(+) + thiamine(1+) monophosphate(2-) + phosphate  (intracellular)
   Genes: PSTAA_0780

10. 1-Deoxy-D-xylulose-5-phosphate pyruvate-lyase (carboxylating), EC 2.2.1.7
   H(+) + pyruvate + D-glyceraldehyde 3-phosphate ⇌ CO(2) + 1-deoxy-D-xylulose 5-phosphate(2-)  (intracellular)
   Genes: PSTAA_3795

Genes: PSTAA_0780, PSTAA_0938, PSTAA_0407, PSTAA_1383, PSTAA_3204, PSTAA_3925, PSTAA_3839, PSTAA_3840, PSTAA_3795